Pathway: Degradation of aromatic compounds - Chlamydia trachomatis A/HAR-13
KEGG pathway cta01220
Organism: Chlamydia trachomatis A/HAR-13 (Prokaryotes > Bacteria > Chlamydiota > Chlamydia)
Projected from a reference pathway through KEGG orthologs, so not all of it need apply to this organism.
Class: Pathway map

Microorganisms are known to be capable of degrading diverse chemical substances including man-made chemicals in the environment that are mostly aromatic compounds. This diagram illustrates combination patterns of reaction modules for biodegradation of aromatic compounds, consisting of three main types of ring dihydroxylation modules, followed by meta- or ortho-cleavage modules, together with an optional preprocessing module for converting methyl group to carboxyl group on the aromatic ring.

## Reactions
  Phenol => 4-Hydroxybenzoate. 4-Hydroxybenzoate <=> Phenol + CO2 (R01238, EC 4.1.1.61). Catalysed by flavin prenyltransferase: ubiX (CTA_0240).
